Transport, Outer Membrane Porin in Lactobacillus agilis La3
Subsystem of EMBL GEMs Lactobacillus agilis La3, a genome-scale metabolic model of Lactobacillus agilis La3. It holds 61 reactions and 3 genes.
The model file names no subsystems; reactions are grouped by the subsystem or pathway that their identifiers have in BiGG, VMH, KEGG or MetaCyc, so a group may be only a fragment of its pathway.

1. (R)-Propane-1,2-diol transport via diffusion (extracellular to periplasm) (12PPDRtex)
   (R)-Propane-1,2-diol [extracellular space] <-> (R)-Propane-1,2-diol [periplasm]

2. LalaDgluMdapDala (pentapeptide) transport via diffusion (extracellular to periplasm) (4PEPTtex)
   L-alanine-D-glutamate-meso-2,6-diaminoheptanedioate-D-alanine [extracellular space] <-> L-alanine-D-glutamate-meso-2,6-diaminoheptanedioate-D-alanine [periplasm]

3. Acetate transport via diffusion (extracellular to periplasm) (ACtex)
   Acetate [extracellular space] <-> Acetate [periplasm]
   Genes: WP_094128760.1

4. L-alanine transport via diffusion (extracellular to periplasm) (ALAtex)
   L-Alanine [extracellular space] <-> L-Alanine [periplasm]

5. GlcNAc-anhMurNAc transport via diffusion (extracellular to periplasm) (ANHGMtex)
   N-Acetyl-D-glucosamine(anhydrous)N-Acetylmuramic acid [extracellular space] <-> N-Acetyl-D-glucosamine(anhydrous)N-Acetylmuramic acid [periplasm]

6. L-aspartate transport via diffusion (extracellular to periplasm) (ASPtex)
   L-Aspartate [extracellular space] <-> L-Aspartate [periplasm]

7. Beta-alanine transport via diffusion (extracellular to periplasm) (BALAtex)
   Beta-Alanine [extracellular space] <-> Beta-Alanine [periplasm]

8. Butyrate transport via diffusion (extracellular to periplasm) (BUTtex)
   Butyrate (n-C4:0) [extracellular space] <-> Butyrate (n-C4:0) [periplasm]
   Genes: WP_094128760.1

9. Calcium (Ca+2) transport via diffusion (extracellular to periplasm) (CA2tex), EC 3.6.3.8
   Calcium [extracellular space] <-> Calcium [periplasm]
   Genes: WP_094128760.1

10. Cadmium (Cd+2) transport via diffusion (extracellular to periplasm) (CD2tex)
   Cadmium [extracellular space] <-> Cadmium [periplasm]
   Genes: WP_094128760.1

11. Choline transport via diffusion (extracellular to periplasm) (CHLtex)
   Choline [extracellular space] <-> Choline [periplasm]

12. Cellobiose transport transport via diffusion extracellular to periplasm (CLBtex)
   Cellobiose [extracellular space] <-> Cellobiose [periplasm]
   Genes: WP_094130037.1

13. Cellobiose transport via permease (CLBtpp)
   Cellobiose [periplasm] -> Cellobiose [cytosol]

14. Chloride (Cl-1) transport via diffusion (extracellular to periplasm) (CLtex)
   Chloride [extracellular space] <-> Chloride [periplasm]
   Genes: WP_094128760.1

15. CO2 transport via diffusion (extracellular to periplasm) (CO2tex)
   CO2 [extracellular space] <-> CO2 [periplasm]
   Genes: WP_094128760.1

16. Copper (Cu+2) transport via diffusion (extracellular to periplasm) (CU2tex)
   Cu2+ [extracellular space] <-> Cu2+ [periplasm]
   Genes: WP_094128760.1

17. D-arabinose transport via diffusion (extracellular to periplasm) (DARBtex)
   D Arabinose [extracellular space] <-> D Arabinose [periplasm]
   Genes: WP_094130037.1

18. D-serine transport via diffusion (extracellular to periplasm) (DSERtex)
   D-Serine [extracellular space] <-> D-Serine [periplasm]

19. Ethanol transport via diffusion (extracellular to periplasm) (ETOHtex)
   Ethanol [extracellular space] <-> Ethanol [periplasm]
   Genes: WP_094128760.1

20. Iron (II) transport via diffusion (extracellular to periplasm) (FE2tex)
   Fe2+ [extracellular space] <-> Fe2+ [periplasm]
   Genes: WP_094128760.1

21. Iron (III) transport via diffusion (extracellular to periplasm) (FE3tex)
   Fe3+ [extracellular space] <-> Fe3+ [periplasm]
   Genes: WP_094128760.1

22. Formate transport via diffusion (extracellular to periplasm) (FORtex)
   Formate [extracellular space] <-> Formate [periplasm]
   Genes: WP_094128760.1

23. Glycero-3-phosphoethanolamine transport via diffusion (extracellular to periplasm) (G3PEtex)
   Sn-Glycero-3-phosphoethanolamine [extracellular space] <-> Sn-Glycero-3-phosphoethanolamine [periplasm]

24. D-galactonate transport via diffusion (extracellular to periplasm) (GALCTNtex)
   D-Galactonate [extracellular space] <-> D-Galactonate [periplasm]

25. D-galactarte transport via diffusion (extracellular to periplasm) (GALCTtex)
   D-Galactarate [extracellular space] <-> D-Galactarate [periplasm]

26. D-galacturonate transport via diffusion (extracellular to periplasm) (GALURtex)
   D-Galacturonate [extracellular space] <-> D-Galacturonate [periplasm]
   Genes: WP_094128760.1

27. D-glucarate transport via diffusion (extracellular to periplasm) (GLCRtex)
   D-Glucarate [extracellular space] <-> D-Glucarate [periplasm]

28. D-glucuronat transport via diffusion (extracellular to periplasm) (GLCURtex)
   D-Glucuronate [extracellular space] <-> D-Glucuronate [periplasm]
   Genes: WP_094128760.1

29. L-glutamate transport via diffusion (extracellular to periplasm) (GLUtex)
   L-Glutamate [extracellular space] <-> L-Glutamate [periplasm]

30. Glycerol transport via diffusion (extracellular to periplasm) (GLYCtex)
   Glycerol [extracellular space] <-> Glycerol [periplasm]
   Genes: WP_094128760.1

31. Glycine transport via diffusion (extracellular to periplasm) (GLYtex)
   Glycine [extracellular space] <-> Glycine [periplasm]

32. H2O transport via diffusion (extracellular to periplasm) (H2Otex)
   H2O [extracellular space] <-> H2O [periplasm]
   Genes: WP_094128760.1 (can also be spontaneous)

33. Hydrogen transport via diffusion (extracellular to periplasm) (H2tex)
   H2 [extracellular space] <-> H2 [periplasm]
   Genes: WP_094128760.1

34. Proton transport via diffusion (extracellular to periplasm) (Htex)
   H+ [extracellular space] <-> H+ [periplasm]
   Genes: WP_094128760.1

35. Hypoxanthine transport via diffusion (extracellular to periplasm) (HYXNtex)
   Hypoxanthine [extracellular space] <-> Hypoxanthine [periplasm]
   Genes: WP_094128760.1

36. L-isoleucine transport via diffusion (extracellular to periplasm) (ILEtex)
   L-Isoleucine [extracellular space] <-> L-Isoleucine [periplasm]
   Genes: WP_094128760.1

37. Potassium transport via diffusion (extracellular to periplasm) (Ktex)
   Potassium [extracellular space] <-> Potassium [periplasm]
   Genes: WP_094128760.1

38. L-leucine transport via diffusion (extracellular to periplasm) (LEUtex)
   L-Leucine [extracellular space] <-> L-Leucine [periplasm]
   Genes: WP_094128760.1

39. L-lysine transport via diffusion (extracellular to periplasm) (LYStex)
   L-Lysine [extracellular space] <-> L-Lysine [periplasm]
   Genes: WP_094128760.1

40. Melibiose transport via diffusion (extracellular to periplasm) (MELIBtex)
   Melibiose [extracellular space] <-> Melibiose [periplasm]

41. Methanol transport via diffusion (extracellular to periplasm) (MEOHtex)
   Methanol [extracellular space] <-> Methanol [periplasm]
   Genes: WP_094128760.1

42. Magnesium (Mg+2) transport via diffusion (extracellular to periplasm) (MG2tex)
   Magnesium [extracellular space] <-> Magnesium [periplasm]
   Genes: WP_094128760.1

43. S-methyl-L-methionine transport via diffusion (extracellular to periplasm) (MMETtex)
   S-Methyl-L-methionine [extracellular space] <-> S-Methyl-L-methionine [periplasm]

44. Methanesulfonate transport via diffusion (extracellular to periplasm) (MSO3tex)
   Methanesulfonate [extracellular space] <-> Methanesulfonate [periplasm]
   Genes: WP_094128760.1

45. Sodium transport via diffusion (extracellular to periplasm) (NAtex)
   Sodium [extracellular space] <-> Sodium [periplasm]
   Genes: WP_094128760.1

46. Ammonia transport via diffusion (extracellular to periplasm) (NH4tex)
   Ammonium [extracellular space] <-> Ammonium [periplasm]
   Genes: WP_094128760.1 (can also be spontaneous)

47. Nickel transport via diffusion (extracellular to periplasm) (NI2tex)
   Nickel [extracellular space] <-> Nickel [periplasm]
   Genes: WP_094128760.1

48. Nitrite transport via diffusion (extracellular to periplasm) (NO2tex)
   Nitrite [extracellular space] <-> Nitrite [periplasm]
   Genes: WP_094128760.1

49. Nitrate transport via diffusion (extracellular to periplasm) (NO3tex)
   Nitrate [extracellular space] <-> Nitrate [periplasm]
   Genes: WP_094128760.1

50. Ornithine transport via diffusion (extracellular to periplasm) (ORNtex)
   Ornithine [extracellular space] <-> Ornithine [periplasm]

51. Phosphate transport via diffusion (extracellular to periplasm) (PItex)
   Phosphate [extracellular space] <-> Phosphate [periplasm]
   Genes: WP_094128760.1

52. Propionate transport via diffusion (PPAtex)
   Propionate (n-C3:0) [extracellular space] <-> Propionate (n-C3:0) [periplasm]
   Genes: WP_094128760.1

53. Putrescine transport via diffusion (extracellular to periplasm) (PTRCtex)
   Putrescine [extracellular space] <-> Putrescine [periplasm]

54. Pyruvate transport via diffusion (extracellular to periplasm) (PYRtex)
   Pyruvate [extracellular space] <-> Pyruvate [periplasm]
   Genes: WP_094128760.1

55. Raffinose transport transport via diffusion extracellular to periplasm (RAFFtex)
   Raffinose [extracellular space] <-> Raffinose [periplasm]
   Genes: WP_094130037.1

56. Sulfate transport via diffusion (extracellular to periplasm) (SO4tex)
   Sulfate [extracellular space] <-> Sulfate [periplasm]
   Genes: WP_094128760.1

57. Spermidine transport via diffusion (extracellular to periplasm) (SPMDtex)
   Spermidine [extracellular space] <-> Spermidine [periplasm]

58. Sucrose transport transport via diffusion (extracellular to periplasm) (SUCRtex)
   Sucrose [extracellular space] <-> Sucrose [periplasm]

59. Sucrose transport via permease (SUCtpp)
   Sucrose [periplasm] -> Sucrose [cytosol]
   Genes: WP_094130693.1

60. L-valine transport via diffusion (extracellular to periplasm) (VALtex)
   L-Valine [extracellular space] <-> L-Valine [periplasm]
   Genes: WP_094128760.1

61. Zinc (Zn+2) transport via diffusion (extracellular to periplasm) (Zn2tex)
   Zinc [extracellular space] <-> Zinc [periplasm]
   Genes: WP_094128760.1